ethylene glycol biosynthesis (engineered) in Isoalcanivorax pacificus
Subsystem of Alcanivorax-pacificus (paromita98/RECONSTRUCTION-OF-GENOME-SCALE-METABOLIC-MODEL), a genome-scale metabolic model of Isoalcanivorax pacificus. It holds 4 reactions and 1 gene.

1. Ethanol:NADP+ oxidoreductase, EC 1.1.1.2
   NADP + Ethanol <=> H+ + NADPH + Acetaldehyde  (cytosol)
   Genes: NZ_CP004387_1_2061298_2062341

2. Glycerol:NADP+ oxidoreductase, EC 1.1.1.2
   NADP + Glycerol <=> H+ + NADPH + D-Glyceraldehyde  (cytosol)
   Genes: NZ_CP004387_1_2061298_2062341

3. indole-3-ethanol:NADP+ oxidoreductase, EC 1.1.1.2
   NADP + Tryptophol <=> H+ + NADPH + Indoleacetaldehyde  (cytosol)
   Genes: NZ_CP004387_1_2061298_2062341

4. 6-Hydroxyhexanoate:NADP+ oxidoreductase, EC 1.1.1.2
   NADP + 6-Hydroxyhexanoate <=> H+ + NADPH + 6-Oxohexanoate  (cytosol)
   Genes: NZ_CP004387_1_2061298_2062341